One subsystem of EMBL GEMs Bacillus flexus KLBMP 4941, a genome-scale metabolic model of Bacillus flexus KLBMP 4941: 3 reactions and 3 genes.
The model file names no subsystems; reactions are grouped by the subsystem or pathway that their identifiers have in BiGG, VMH, KEGG or MetaCyc, so a group may be only a fragment of its pathway.

- ATP + CoA + Hexadecanoate (n-C16:0) → AMP + Palmitoyl-CoA (n-C16:0CoA) + Diphosphate in the cytosol. Fatty acid  CoA ligase  hexadecanoate (EC 6.2.1.3), encoded by WP_078989212.1 or WP_078990218.1 or WP_078990503.1.
- ATP + CoA + Hexadecenoate (n-C16:1) → AMP + Hexadecenoyl-CoA (n-C16:1CoA) + Diphosphate in the cytosol. Fatty acid  CoA ligase  hexadecenoate, encoded by WP_078989212.1 or WP_078990218.1 or WP_078990503.1.
- ATP + CoA + Octadecenoate (n-C18:1) → AMP + Octadecenoyl-CoA (n-C18:1CoA) + Diphosphate in the cytosol. Fatty acid  CoA ligase  octadecenoate, encoded by WP_078989212.1 or WP_078990218.1 or WP_078990503.1.

Subsystem: Fatty acid activation